A KEGG organism pathway
Organism: Klebsiella pneumoniae CG43 (Prokaryotes > Bacteria > Enterobacteria > Klebsiella)
Projected from a reference pathway through KEGG orthologs, so not all of it need apply to this organism.

Reaction sequence 1
1) Pyruvate + Thiamin diphosphate => 2-(alpha-Hydroxyethyl)thiamine diphosphate. Pyruvate + Thiamin diphosphate <=> 2-(alpha-Hydroxyethyl)thiamine diphosphate + CO2 (R00014, EC 1.2.4.1). Catalysed by pyruvate dehydrogenase E1 component: aceE (D364_00550).
2) 2-(alpha-Hydroxyethyl)thiamine diphosphate + Enzyme N6-(lipoyl)lysine <=> [Dihydrolipoyllysine-residue acetyltransferase] S-acetyldihydrolipoyllysine + Thiamin diphosphate (R03270, EC 1.2.4.1). Catalysed by pyruvate dehydrogenase E1 component: aceE.
3) [Dihydrolipoyllysine-residue acetyltransferase] S-acetyldihydrolipoyllysine => Acetyl-CoA + Enzyme N6-(dihydrolipoyl)lysine. Acetyl-CoA + Enzyme N6-(dihydrolipoyl)lysine <=> CoA + [Dihydrolipoyllysine-residue acetyltransferase] S-acetyldihydrolipoyllysine (R02569, EC 2.3.1.12). Catalysed by pyruvate dehydrogenase E2 component (dihydrolipoyllysine-residue acetyltransferase): aceF (D364_00555), D364_01320.
- Alternative to steps 1-3: Pyruvate => Acetyl-CoA. Pyruvate + CoA + NAD+ <=> Acetyl-CoA + CO2 + NADH + H+ (R00209, EC 1.2.1.104). Catalysed by pyruvate dehydrogenase E1 component: aceE; dihydrolipoyl dehydrogenase: D364_00560, D364_01315; pyruvate dehydrogenase E2 component (dihydrolipoyllysine-residue acetyltransferase): aceF, D364_01320. Alternatively: 2 Reduced ferredoxin + Acetyl-CoA + CO2 + 2 H+ <=> 2 Oxidized ferredoxin + Pyruvate + CoA (R01196, EC 1.2.7.1). Catalysed by pyruvate-ferredoxin/flavodoxin oxidoreductase: D364_07125. Alternatively: Pyruvate + CoA + Oxidized flavodoxin <=> Acetyl-CoA + CO2 + Reduced flavodoxin (R10866, EC 1.2.8.1). Catalysed by pyruvate-ferredoxin/flavodoxin oxidoreductase: D364_07125.
4) Enzyme N6-(dihydrolipoyl)lysine <=> Enzyme N6-(lipoyl)lysine. Enzyme N6-(dihydrolipoyl)lysine + NAD+ <=> Enzyme N6-(lipoyl)lysine + NADH + H+ (R07618, EC 1.8.1.4). Catalysed by dihydrolipoyl dehydrogenase: D364_00560, D364_01315.

Reaction sequence 2
1) Octanoyl-[acp] => [Lipoyl-carrier protein E2]-N6-octanoyl-L-lysine. Octanoyl-[acp] + Lipoyl-carrier protein E2 <=> [Lipoyl-carrier protein E2]-N6-octanoyl-L-lysine + Acyl-carrier protein (R12427, EC 2.3.1.181). Catalysed by lipoyl(octanoyl) transferase: D364_03475.
2) [Lipoyl-carrier protein E2]-N6-octanoyl-L-lysine => Enzyme N6-(dihydrolipoyl)lysine. [Lipoyl-carrier protein E2]-N6-octanoyl-L-lysine + [Fe-S] cluster scaffold protein carrying a [4Fe-4S]2+ cluster + 2 S-Adenosyl-L-methionine + 2 Reduced [2Fe-2S] ferredoxin + 8 H+ <=> Enzyme N6-(dihydrolipoyl)lysine + [Fe-S] cluster scaffold protein + 2 Hydrogen sulfide + 4 Fe2+ + 2 L-Methionine + 2 5'-Deoxyadenosine + 2 Oxidized [2Fe-2S] ferredoxin (R12423, EC 2.8.1.8). Catalysed by lipoyl synthase: D364_03465.
3) From the substrate of step 1: Octanoyl-[acp] => [Glycine cleavage system H]-N6-octanoyl-L-lysine. Octanoyl-[acp] + Glycine cleavage system H <=> [Glycine cleavage system H]-N6-octanoyl-L-lysine + Acyl-carrier protein (R12428, EC 2.3.1.181). Catalysed by lipoyl(octanoyl) transferase: D364_03475.
4) [Glycine cleavage system H]-N6-octanoyl-L-lysine => Dihydrolipoylprotein. [Glycine cleavage system H]-N6-octanoyl-L-lysine + [Fe-S] cluster scaffold protein carrying a [4Fe-4S]2+ cluster + 2 S-Adenosyl-L-methionine + 2 Reduced [2Fe-2S] ferredoxin + 8 H+ <=> Dihydrolipoylprotein + [Fe-S] cluster scaffold protein + 2 Hydrogen sulfide + 4 Fe2+ + 2 L-Methionine + 2 5'-Deoxyadenosine + 2 Oxidized [2Fe-2S] ferredoxin (R12424, EC 2.8.1.8). Catalysed by lipoyl synthase: D364_03465.

Reaction sequence 3
1) Glycine + Lipoylprotein <=> [Protein]-S8-aminomethyldihydrolipoyllysine + CO2 (R03425, EC 1.4.4.2). Catalysed by glycine cleavage system P protein (glycine dehydrogenase): D364_17190.
2) [Protein]-S8-aminomethyldihydrolipoyllysine + Tetrahydrofolate <=> Dihydrolipoylprotein + 5,10-Methylenetetrahydrofolate + Ammonia (R04125, EC 2.1.2.10). Catalysed by glycine cleavage system T protein (aminomethyltransferase): gcvT (D364_17200).
3) Dihydrolipoylprotein <=> Lipoylprotein. Dihydrolipoylprotein + NAD+ <=> Lipoylprotein + NADH + H+ (R03815, EC 1.8.1.4). Catalysed by dihydrolipoyl dehydrogenase: D364_00560, D364_01315.
4) From the substrate of step 2: Glycine + Tetrahydrofolate => Ammonia + 5,10-Methylenetetrahydrofolate. Glycine + Tetrahydrofolate + NAD+ <=> 5,10-Methylenetetrahydrofolate + Ammonia + CO2 + NADH + H+ (R01221, EC 1.4.1.27). Catalysed by glycine cleavage system P protein (glycine dehydrogenase): D364_17190; dihydrolipoyl dehydrogenase: D364_00560, D364_01315; glycine cleavage system T protein (aminomethyltransferase): gcvT; glycine cleavage system H protein: D364_17195.

Further reactions
- 2-Oxoglutarate + Thiamin diphosphate => 3-Carboxy-1-hydroxypropyl-ThPP. 2-Oxoglutarate + Thiamin diphosphate <=> 3-Carboxy-1-hydroxypropyl-ThPP + CO2 (R00621, EC 1.2.4.2). Catalysed by 2-oxoglutarate dehydrogenase E1 component: D364_03835.
- 3-Carboxy-1-hydroxypropyl-ThPP + Enzyme N6-(lipoyl)lysine <=> [Dihydrolipoyllysine-residue succinyltransferase] S-succinyldihydrolipoyllysine + Thiamin diphosphate (R03316, EC 1.2.4.2). Catalysed by 2-oxoglutarate dehydrogenase E1 component: D364_03835.
- [Dihydrolipoyllysine-residue succinyltransferase] S-glutaryldihydrolipoyllysine => Enzyme N6-(dihydrolipoyl)lysine + Glutaryl-CoA. Glutaryl-CoA + Enzyme N6-(dihydrolipoyl)lysine <=> CoA + [Dihydrolipoyllysine-residue succinyltransferase] S-glutaryldihydrolipoyllysine (R02571, EC 2.3.1.61). Catalysed by 2-oxoglutarate dehydrogenase E2 component (dihydrolipoamide succinyltransferase): D364_03840.
- [Dihydrolipoyllysine-residue succinyltransferase] S-succinyldihydrolipoyllysine => Succinyl-CoA + Enzyme N6-(dihydrolipoyl)lysine. Succinyl-CoA + Enzyme N6-(dihydrolipoyl)lysine <=> CoA + [Dihydrolipoyllysine-residue succinyltransferase] S-succinyldihydrolipoyllysine (R02570, EC 2.3.1.61). Catalysed by 2-oxoglutarate dehydrogenase E2 component (dihydrolipoamide succinyltransferase): D364_03840.
- (R)-Lipoate => Lipoyl-AMP. ATP + (R)-Lipoate <=> Diphosphate + Lipoyl-AMP (R07770, EC 6.3.1.20). Catalysed by lipoate---protein ligase: lplA (D364_24700).
- Octanoic acid => [Lipoyl-carrier protein E2]-N6-octanoyl-L-lysine. ATP + Octanoic acid + Lipoyl-carrier protein E2 <=> [Lipoyl-carrier protein E2]-N6-octanoyl-L-lysine + AMP + Diphosphate (R12429, EC 6.3.1.20). Catalysed by lipoate---protein ligase: lplA.
- (R)-Lipoate => Lipoylprotein. ATP + (R)-Lipoate + Glycine cleavage system H <=> Lipoylprotein + AMP + Diphosphate (R12433, EC 6.3.1.20). Catalysed by lipoate---protein ligase: lplA.
- Dihydrolipoate => Dihydrolipoyl-AMP. ATP + Dihydrolipoate <=> Dihydrolipoyl-AMP + Diphosphate (R12434). Catalysed by lipoate---protein ligase: lplA.
- (R)-Lipoate => Enzyme N6-(lipoyl)lysine. ATP + (R)-Lipoate + Lipoyl-carrier protein E2 <=> Enzyme N6-(lipoyl)lysine + AMP + Diphosphate (R12449, EC 6.3.1.20). Catalysed by lipoate---protein ligase: lplA.

This pathway is Lipoic acid metabolism - Klebsiella pneumoniae CG43.
KEGG pathway kpi00785
Class: Metabolism > Metabolism of cofactors and vitamins

Modules complete in this genome
- Glycine cleavage system (M00621)
- Pyruvate oxidation, pyruvate => acetyl-CoA (M00307)
- Lipoic acid biosynthesis, plants and bacteria, octanoyl-ACP => dihydrolipoyl-E2/H (M00881)
